# RNA degradation - Buchnera aphidicola 5A (Acyrthosiphon pisum)
KEGG pathway bap03018
Organism: Buchnera aphidicola 5A (Acyrthosiphon pisum) (Prokaryotes > Bacteria > Enterobacteria > Buchnera)
Genes are placed on KEGG's reference pathway by orthology. The organism may not use every step.
Class: Genetic Information Processing > Folding, sorting and degradation

Genes
  pfkA (BUAP5A_299): 6-phosphofructokinase 1 [K00850; EC 2.7.1.11]
  pnp (BUAP5A_366): polyribonucleotide nucleotidyltransferase [K00962; EC 2.7.7.8]
  eno (BUAP5A_410): enolase 1/2/3 [K01689; EC 4.2.1.11]
  rho (BUAP5A_588): transcription termination factor Rho [K03628]
  dnaK (BUAP5A_151): DnaK protein [K04043]
  groEL (BUAP5A_019): 60 kDa chaperonin [K04077; EC 5.6.1.7]
  deaD (BUAP5A_365): ATP-dependent RNA helicase DeaD [K05592; EC 5.6.2.7]
  rne (BUAP5A_341): ribonuclease E [K08300; EC 3.1.26.12]
  vacB (BUAP5A_558): ribonuclease R [K12573; EC 3.1.13.1]
